One subsystem of 1262974.0 (lanl/friendlyNets), a genome-scale metabolic model of Succinatimonas sp. CAG:777: 20 reactions and 17 genes.
The model file names no subsystems; reactions are grouped by the subsystem or pathway that their identifiers have in BiGG, VMH, KEGG or MetaCyc, so a group may be only a fragment of its pathway.

1. phosphoenolpyruvate:D-arabinose-5-phosphate C-(1-carboxyvinyl)transferase (phosphate-hydrolysing, 2-carboxy-2-oxoethyl-forming), EC 2.5.1.55, 4.1.2.16
   H2O + Phosphoenolpyruvate + D-Arabinose5-phosphate → 3-Deoxy-D-manno-octulosonate8-phosphate + Phosphate  (cytosol)
   Genes: CCX93594.1

2. 3-Deoxy-D-manno-octulosonate-8-phosphate 8-phosphohydrolase, EC 3.1.3.45
   H2O + 3-Deoxy-D-manno-octulosonate8-phosphate → KDO + Phosphate  (cytosol)
   Genes: CCX92298.1

3. CTP:3-deoxy-D-manno-octulosonate cytidylyltransferase, EC 2.7.7.38
   CTP + KDO → CMP-KDO + PPi + H+  (cytosol)
   Genes: CCX91605.1

4. CMP-3-deoxy-D-manno-oct-2-ulosonate:(KDO)-lipid IVA 3-deoxy-D-manno-oct-2-ulosonate transferase, EC 2.4.99.13
   KDO-lipid IV(A) + CMP-KDO ⇌ CMP + H+ + kdo2-lipid iva  (cytosol)
   Genes: CCX91288.1

5. Endotoxin Synthesis (lauroyl transferase), EC 2.3.1.-, 2.3.1.241
   kdo2-lipid iva + Dodecanoyl-ACP → Lauroyl-KDO2-lipid IV(A) + ACP  (cytosol)
   Genes: CCX92542.1

6. Endotoxin Synthesis (myristoyl transferase), EC 2.3.1.-
   Lauroyl-KDO2-lipid IV(A) + Myristoyl-ACP → kdo2-lipid a + ACP  (cytosol)

7. CMP-3-deoxy-D-manno-oct-2-ulosonate:lipid IVA 3-deoxy-D-manno-oct-2-ulosonate transferase, EC 2.4.99.12
   CMP-KDO + Lipid IV(A) ⇌ CMP + H+ + KDO-lipid IV(A)  (cytosol)
   Genes: CCX91288.1

8. ATP:(KDO)-lipid IVA 3-deoxy-alpha-D-manno-oct-2-ulopyranose 4-phosphotransferase, EC 2.7.1.166
   ATP + KDO-lipid IV(A) → 4-O-Phospho-alpha-Kdo-(2->6)-lipid IVA + ADP + H+  (cytosol)
   Genes: CCX91286.1

9. D-glycero-beta-D-manno-heptose-7-phosphate aldose-ketose-isomerase, EC 5.3.1.28
   Sedoheptulose7-phosphate ⇌ D-Glycero-D-manno-heptose7-phosphate  (cytosol)
   Genes: CCX92028.1

10. ATP:D-glycero-beta-D-manno-heptose 7-phosphate 1-phosphotransferase, EC 2.7.1.167
   D-Glycero-D-manno-heptose7-phosphate + ATP → D-Glycero-D-manno-heptose1-7-bisphosphate + ADP + H+  (cytosol)
   Genes: CCX90027.1 or CCX90027.1

11. D-glycero-beta-D-manno-heptose 1,7-bisphosphate 7-phosphohydrolase, EC 3.1.3.82
   H2O + D-Glycero-D-manno-heptose1-7-bisphosphate → D-Glycero-D-manno-heptose1-phosphate + Phosphate  (cytosol)
   Genes: CCX91860.1

12. ATP:D-glycero-beta-D-manno-heptose 1-phosphate adenylyltransferase, EC 2.7.7.70
   ATP + D-Glycero-D-manno-heptose1-phosphate → ADP-D-glycero-D-manno-heptose + PPi  (cytosol)
   Genes: CCX90027.1 or CCX90027.1

13. ADP-D-glycero-D-manno-heptose 6-epimerase, EC 5.1.3.20
   ADP-D-glycero-D-manno-heptose ⇌ ADP-L-glycero-D-manno-heptose  (cytosol)
   Genes: CCX91290.1

14. (R)-3-Hydroxytetradecanoly-[acyl-carrier-protein]:UDP-N-acetyl-glucosamine 3-O-(3-hydroxytetradecanoyl)transferase, EC 2.3.1.129
   UDP-N-acetylglucosamine + H+ + HMA → UDP-3-O-(beta-hydroxymyristoyl)-N-acetylglucosamine + ACP  (cytosol)
   Genes: CCX92460.1 or CCX92722.1

15. UDP-3-O-[(3R)-3-hydroxymyristoyl]-N-acetylglucosamine amidohydrolase, EC 3.5.1.108
   UDP-3-O-(beta-hydroxymyristoyl)-N-acetylglucosamine + H2O ⇌ Acetate + UDP-3-O-(beta-hydroxymyristoyl)-D-glucosamine  (cytosol)
   Genes: CCX90392.1

16. (3R)-3-hydroxymyristoyl-[acyl-carrier protein]:UDP-3-O-[(3R)-3-hydroxymyristoyl]-alpha-D-glucosamine N-acetyltransferase, EC 2.3.1.191
   UDP-3-O-(beta-hydroxymyristoyl)-D-glucosamine + HMA → UDP-2,3-bis(3-hydroxytetradecanoyl)glucosamine + ACP  (cytosol)
   Genes: CCX92738.1

17. UDP-2,3-bis(3-hydroxytetradecanoyl)glucosamine:2,3-bis-(3-hydroxytetradecanoyl)-alpha-D-glucosaminyl-1-phosphate 2,3-bis(3-hydroxytetradecanoyl)-glucosaminyltransferase, EC 2.4.1.182
   UDP-2,3-bis(3-hydroxytetradecanoyl)glucosamine + Lipid X ⇌ UDP + Lipid A disaccharide  (cytosol)
   Genes: CCX92721.1

18. ATP:2,3,2',3'-tetrakis(3-hydroxytetradecanoyl)-D-glucosaminyl-beta-D-1,6-glucosaminyl-alpha-phosphate 4-O'-phosphotransferase, EC 2.7.1.130
   Lipid A disaccharide + ATP → Lipid IV(A) + ADP + H+  (cytosol)
   Genes: CCX91606.1

19. UDP-2,3-bis[(3R)-3-hydroxymyristoyl]-alpha-D-glucosamine 2,3-bis[(3R)-3-hydroxymyristoyl]-beta-D-glucosaminyl 1-phosphate phosphohydrolase, EC 3.6.1.54
   H2O + UDP-2,3-bis(3-hydroxytetradecanoyl)glucosamine → 2 H+ + UMP + Lipid X  (cytosol)
   Genes: CCX93059.1

20. D-glycero-alpha-D-manno-heptose 7-phosphate aldose-ketose-isomerase, EC 5.3.1.28
   Sedoheptulose7-phosphate ⇌ (5R)-5-[(1R)-1-hydroxy-2-(phosphonatooxy)ethyl]-alpha-D-lyxopyranose  (cytosol)
   Genes: CCX92028.1

Genes: CCX91606.1, CCX93594.1, CCX90027.1, CCX92298.1, CCX91860.1, CCX92721.1, CCX92738.1, CCX92028.1, CCX90392.1, CCX91605.1, CCX92542.1, CCX91288.1, CCX92460.1, CCX92722.1, CCX93059.1, CCX91290.1, CCX91286.1

Subsystem: Lipopolysaccharide biosynthesis